Path2Models BMID000000141915: Starch and sucrose metabolism
Organism: Lactobacillus plantarum (strain JDM1)
23 reactions and 42 genes.
The model assigns no subsystems; reactions are grouped by the KEGG pathway of their KEGG reaction, so a group may be only a fragment of its pathway. Arrows are two-way because the pipeline did not curate directions.

1. alpha-D-Glucose 6-phosphate ketol-isomerase, EC 5.3.1.9
   beta-D-fructofuranose 6-phosphate(2-) <-> alpha-D-glucose 6-phosphate(2-)  (intracellular)
   Genes: JDM1_2014 or MetaCyc_GHFY_2084_MONOMER

2. alpha-D-Glucose 1-phosphate 1,6-phosphomutase, EC 5.4.2.10, 5.4.2.2, 5.4.2.5, 5.4.2.6, 5.4.2.8
   alpha-D-glucose 6-phosphate(2-) <-> alpha-D-glucose 1-phosphate(2-)  (intracellular)
   Genes: JDM1_0633 or MetaCyc_GHFY_643_MONOMER

3. UTP:alpha-D-glucose-1-phosphate uridylyltransferase, EC 2.7.7.9
   H(+) + diphosphate(3-) + UDP-D-glucose(2-) <-> H(+) + UTP (3-) + alpha-D-glucose 1-phosphate(2-)  (intracellular)
   Genes: JDM1_0626 or MetaCyc_GHFY_636_MONOMER

4. ATP:alpha-D-glucose-1-phosphate adenylyltransferase, EC 2.7.7.27
   H(+) + ATP + alpha-D-glucose 1-phosphate(2-) <-> diphosphate(3-) + ADP-D-glucose  (intracellular)
   Genes: JDM1_0019 or JDM1_0020 or MetaCyc_GHFY_19_MONOMER or MetaCyc_GHFY_20_MONOMER

5. ADP-glucose:1,4-alpha-D-glucan 4-alpha-D-glucosyltransferase, EC 2.4.1.21
   linear maltodextrin + ADP <-> ADP-D-glucose + linear maltodextrin  (intracellular)
   Genes: JDM1_0021

6. 1,4-alpha-D-Glucan:1,4-alpha-D-glucan 6-alpha-D-(1,4-alpha-D-glucano)-transferase, EC 2.4.1.18
   linear maltodextrin <-> starch  (intracellular)
   Genes: JDM1_0018

7. 1,4-alpha-D-Glucan:orthophosphate alpha-D-glucosyltransferase, EC 2.4.1.1
   linear maltodextrin + alpha-D-glucose 1-phosphate(2-) <-> starch + phosphate  (intracellular)
   Genes: JDM1_0022

8. 1,4-alpha-D-Glucan glucohydrolase, EC 3.2.1.10, 3.2.1.3
   starch + H2O <-> starch + alpha-D-glucose  (intracellular)
   Genes: JDM1_0178 or JDM1_0181 or JDM1_2897

9. ATP:alpha-D-glucose 6-phosphotransferase, EC 2.7.1.1, 2.7.1.2
   H(+) + alpha-D-glucose 6-phosphate(2-) + ADP <-> ATP + alpha-D-glucose  (intracellular)
   Genes: JDM1_1318

10. sucrose alpha-glucohydrolase, EC 3.2.1.20, 3.2.1.21, 3.2.1.22, 3.2.1.26, 3.2.1.48
   sucrose + H2O <-> beta-D-fructofuranose + alpha-D-glucose  (intracellular)
   Genes: JDM1_0163 or JDM1_2578 or JDM1_2821 or JDM1_0176 or MetaCyc_GHFY_178_MONOMER

11. maltose glucohydrolase, EC 3.2.1.20
   maltose + H2O <-> 2 alpha-D-glucose  (intracellular)
   Genes: JDM1_0163 or JDM1_2578 or JDM1_2821

12. Isomaltose 6-alpha-D-glucanohydrolase, EC 3.2.1.10, 3.2.1.21
   H2O + isomaltose <-> D-glucopyranose + alpha-D-glucose  (intracellular)
   Genes: JDM1_0178 or JDM1_0181 or JDM1_2897

13. alpha-D-Glucose 6-phosphate phosphohydrolase, EC 3.1.3.9
   H2O + alpha-D-glucose 6-phosphate(2-) <-> phosphate + alpha-D-glucose  (intracellular)
   Genes: JDM1_1318

14. alpha,alpha-Trehalose-6-phosphate phosphoglucohydrolase, EC 3.2.1.122, 3.2.1.93
   H2O + alpha,alpha-trehalose 6-phosphate(2-) <-> D-glucopyranose + beta-D-glucose 6-phosphate(2-)  (intracellular)
   Genes: JDM1_2890 or JDM1_2894 or JDM1_0235

15. beta-D-Glucose 1-phosphate 1,6-phosphomutase, EC 5.4.2.6
   beta-D-glucose 1-phosphate(2-) <-> beta-D-glucose 6-phosphate(2-)  (intracellular)
   Genes: JDM1_0025 or JDM1_0075 or MetaCyc_GHFY_25_MONOMER or MetaCyc_GHFY_77_MONOMER or MetaCyc_GHFY_2969_MONOMER

16. Maltose-6'-phosphate 6-phosphoglucohydrolase, EC 3.2.1.122
   H2O + maltose 6'-phosphate(2-) <-> D-glucopyranose + beta-D-glucose 6-phosphate(2-)  (intracellular)
   Genes: JDM1_2890 or JDM1_2894

17. Maltose:phosphate 1-beta-D-glucosyltransferase, EC 2.4.1.8
   maltose + phosphate <-> D-glucopyranose + beta-D-glucose 1-phosphate(2-)  (intracellular)
   Genes: JDM1_0170 or JDM1_1453

18. 1,4-alpha-D-Glucan:1,4-alpha-D-glucan 4-alpha-D-glycosyltransferase, EC 2.4.1.25
   maltose <-> D-glucopyranose + linear maltodextrin  (intracellular)
   Genes: JDM1_0163 or JDM1_2578 or JDM1_2821

19. ATP:D-fructose 6-phosphotransferase, EC 2.7.1.1, 2.7.1.4
   H(+) + ADP + beta-D-fructofuranose 6-phosphate(2-) <-> beta-D-fructofuranose + ATP  (intracellular)
   Genes: JDM1_0173 or JDM1_2906 or MetaCyc_GHFY_3006_MONOMER

20. Sucrose 6-phosphate fructohydrolase, EC 3.2.1.26, 3.2.1.-
   H2O + Sucrose 6-phosphate <-> beta-D-fructofuranose + alpha-D-glucose 6-phosphate(2-)  (intracellular)
   Genes: JDM1_0176

21. protein-Npi-phospho-L-histidine:sugar phosphotransferase, EC 2.7.1.69
   2 H(+) + Sucrose 6-phosphate + Protein histidine <-> sucrose + Protein N(pi)-phospho-L-histidine  (intracellular)
   Genes: JDM1_0175 or JDM1_2577 or JDM1_2811

22. R02780, EC 2.7.1.69
   2 H(+) + alpha,alpha-trehalose 6-phosphate(2-) + Protein histidine <-> alpha,alpha-trehalose + Protein N(pi)-phospho-L-histidine  (intracellular)
   Genes: JDM1_0735 or JDM1_2408 or JDM1_2809 or JDM1_2885

23. Protein-N(pai)-phosphohistidine:sugar N(pai)-phosphotransferase, EC 2.7.1.69
   2 H(+) + maltose 6'-phosphate(2-) + Protein histidine <-> maltose + Protein N(pi)-phospho-L-histidine  (intracellular)
   Genes: JDM1_0735 or JDM1_2408 or JDM1_2809 or JDM1_2885

Genes: JDM1_2014, MetaCyc_GHFY_2084_MONOMER, JDM1_0633, MetaCyc_GHFY_643_MONOMER, JDM1_1318, JDM1_0626, MetaCyc_GHFY_636_MONOMER, JDM1_0173, JDM1_2906, MetaCyc_GHFY_3006_MONOMER, JDM1_2890, JDM1_2894, JDM1_0235, JDM1_0176, JDM1_0163, JDM1_2578, JDM1_2821, MetaCyc_GHFY_178_MONOMER, JDM1_0175, JDM1_2577, JDM1_2811, JDM1_0019, JDM1_0020, MetaCyc_GHFY_19_MONOMER, MetaCyc_GHFY_20_MONOMER, JDM1_0018, JDM1_0025, JDM1_0075, MetaCyc_GHFY_25_MONOMER, MetaCyc_GHFY_77_MONOMER, MetaCyc_GHFY_2969_MONOMER, JDM1_0170, JDM1_1453, JDM1_0022, JDM1_0021, JDM1_0178, JDM1_0181, JDM1_2897, JDM1_0735, JDM1_2408, JDM1_2809, JDM1_2885